Burkholderia.gladioli_23_model (LanCong07/maize): Butanoate metabolism
Organism: Burkholderia gladioli
5 reactions and 3 genes.
The model file names no subsystems; reactions are grouped by the subsystem or pathway that their identifiers have in BiGG, VMH, KEGG or MetaCyc, so a group may be only a fragment of its pathway.

- (R)-3-Hydroxybutanoate + NAD+ <=> Acetoacetate + H+ + NADH in the cytosol. 3-HYDROXYBUTYRATE-DEHYDROGENASE-RXN (EC 1.1.1.30), encoded by bin2_SPAdes_re_assembly_contigs_fa_74.
- Butanal + H+ + NADH <=> 1-Butanol + NAD+ in the cytosol. Butanol synthase (EC 1.1.1.-), encoded by bin2_SPAdes_re_assembly_contigs_fa_209.
- Butanal + H+ + NADPH => 1-Butanol + NADP+ in the cytosol. Butanol synthase (NADPH) (EC 1.1.1.-, 1.1.1.1, 1.1.1.188, 1.1.1.2, 1.1.1.21), no gene assigned.
- CO2 + H2O <=> H+ + Bicarbonate in the cytosol. HCO3 equilibration reaction (EC 4.2.1.1), spontaneous (no gene).
- Crotonoyl-CoA + H+ + NADPH => Butanoyl-CoA + NADP+ in the cytosol. T2ECR, encoded by bin2_SPAdes_re_assembly_contigs_fa_99.

Genes: bin2_SPAdes_re_assembly_contigs_fa_74, bin2_SPAdes_re_assembly_contigs_fa_209, bin2_SPAdes_re_assembly_contigs_fa_99